Path2Models BMID000000141320: Polycyclic aromatic hydrocarbon degradation
Organism: Syntrophobotulus glycolicus (strain DSM 8271 / FlGlyR)
3 reactions and 1 gene.
The model assigns no subsystems; reactions are grouped by the KEGG pathway of their KEGG reaction, so a group may be only a fragment of its pathway. Arrows are two-way because the pipeline did not curate directions.

1. R05657, EC 2.1.1.-
   1-phenanthrol + CH3-R <=> L-argininium(1+) + 1-methoxyphenanthrene  (intracellular)
   Genes: Sgly_0731
   KEGG R05657

2. R09180, EC 2.1.1.-
   CH3-R + 1-Hydroxy-6-methoxypyrene <=> 1,6-Dimethoxypyrene + L-argininium(1+)  (intracellular)
   Genes: Sgly_0731
   KEGG R09180

3. R09177, EC 2.1.1.-
   H(+) + S-adenosyl-L-homocysteine + 1-Methoxypyrene <=> S-adenosyl-L-methionine + 1-Hydroxypyrene  (intracellular)
   Genes: Sgly_0731
   KEGG R09177